SRR9222112.asm1 (Gibbons-Lab/2021_microbiome_course_data): Transport, Outer Membrane Porin
Organism: an organism or community that the file does not name
82 reactions and 7 genes.
The model file names no subsystems; reactions are grouped by the subsystem or pathway that their identifiers have in BiGG, VMH, KEGG or MetaCyc, so a group may be only a fragment of its pathway.

- 2',3'-Cyclic AMP [extracellular space] ⇌ 2',3'-Cyclic AMP [periplasm]. 23cAMP transport via diffusion (extracellular to periplasm), no gene assigned. MetaNetX MNXR94718.
- 2',3'-Cyclic CMP [extracellular space] ⇌ 2',3'-Cyclic CMP [periplasm]. 23cCMP transport via diffusion (extracellular to periplasm), no gene assigned. MetaNetX MNXR94720.
- 2',3'-Cyclic GMP [extracellular space] ⇌ 2',3'-Cyclic GMP [periplasm]. 23cGMP transport via diffusion (extracellular to periplasm), no gene assigned. MetaNetX MNXR94721.
- 2',3'-Cyclic UMP [extracellular space] ⇌ 2',3'-Cyclic UMP [periplasm]. 23cUMP transport via diffusion (extracellular to periplasm), no gene assigned. MetaNetX MNXR94726.
- 4-Aminobutanoate [extracellular space] ⇌ 4-Aminobutanoate [periplasm]. 4-aminobutyrate transport via diffusion (extracellular to periplasm), no gene assigned. Rhea 35035, 35036; MetaNetX MNXR94993.
- N-Acetyl-D-glucosamine [extracellular space] ⇌ N-Acetyl-D-glucosamine [periplasm]. N-Acetyl-D-glucosamine transport via diffusion (extracellular to periplasm), no gene assigned. MetaNetX MNXR95252.
- N-Acetylmuramate [extracellular space] → N-Acetylmuramate [periplasm]. N-acetylmuramate transport via diffusion (extracellular to periplasm), no gene assigned. MetaNetX MNXR95279.
- Acetate [extracellular space] ⇌ Acetate [periplasm]. Acetate transport via diffusion (extracellular to periplasm), no gene assigned. Rhea 27814, 27815; MetaNetX MNXR95431.
- Adenine [extracellular space] ⇌ Adenine [periplasm]. Adenine transport via diffusion (extracellular to periplasm), no gene assigned. MetaNetX MNXR95445.
- 2-Aminoethylphosphonate [extracellular space] ⇌ 2-Aminoethylphosphonate [periplasm]. AEP transport via diffusion extracellular to periplasm, no gene assigned. MetaNetX MNXR95499.
- L-Alanine [extracellular space] ⇌ L-Alanine [periplasm]. L-alanine transport via diffusion (extracellular to periplasm), no gene assigned. MetaNetX MNXR95706.
- D-Allose [extracellular space] ⇌ D-Allose [periplasm]. Allose transport via diffusion (extracellular to periplasm), no gene assigned. MetaNetX MNXR95776.
- N-Acetyl-D-glucosamine(anhydrous)N-Acetylmuramic acid [extracellular space] ⇌ N-Acetyl-D-glucosamine(anhydrous)N-Acetylmuramic acid [periplasm]. GlcNAc-anhMurNAc transport via diffusion (extracellular to periplasm), no gene assigned. MetaNetX MNXR95839.
- Arbutin [extracellular space] → Arbutin [periplasm]. Arbutin transport via diffusion (extracellular to periplasm), no gene assigned. Rhea 35023, 35024; MetaNetX MNXR95933.
- L-Arginine [extracellular space] ⇌ L-Arginine [periplasm]. L-arginine transport via diffusion (extracellular to periplasm), no gene assigned. Rhea 32143, 32144; MetaNetX MNXR95951.
- L-Asparagine [extracellular space] ⇌ L-Asparagine [periplasm]. L-asparagine transport via diffusion (extracellular to periplasm), no gene assigned. MetaNetX MNXR96069.
- Calcium [extracellular space] ⇌ Calcium [periplasm]. Calcium (Ca+2) transport via diffusion (extracellular to periplasm) (EC 3.6.3.8), encoded by k79_119_40. Rhea 29671, 29672; MetaNetX MNXR96436.
- Cadmium [extracellular space] ⇌ Cadmium [periplasm]. Cadmium (Cd+2) transport via diffusion (extracellular to periplasm), no gene assigned. Rhea 28707, 28708; MetaNetX MNXR96499.
- N,N'-diacetylchitobiose [extracellular space] ⇌ N,N'-diacetylchitobiose [periplasm]. Chitobiose transport via diffusion (extracellular to periplasm), no gene assigned. MetaNetX MNXR138171.
- Cellobiose [extracellular space] ⇌ Cellobiose [periplasm]. Cellobiose transport transport via diffusion extracellular to periplasm, no gene assigned. MetaNetX MNXR96760.
- Chloramphenicol [extracellular space] ⇌ Chloramphenicol [periplasm]. Chloramphenicol transport via diffusion (extracellular to periplasm), no gene assigned. Rhea 35287, 35288; MetaNetX MNXR96808.
- CO2 [extracellular space] ⇌ CO2 [periplasm]. CO2 transport via diffusion (extracellular to periplasm), spontaneous (no gene). MetaNetX MNXR96810.
- L-Carnitine [extracellular space] ⇌ L-Carnitine [periplasm]. L-carnitine transport via diffusion (extracellular to periplasm), no gene assigned. Rhea 34959, 34960; MetaNetX MNXR96906.
- Cytidine [extracellular space] ⇌ Cytidine [periplasm]. Cytidine transport via diffusion (extracellular to periplasm), no gene assigned. MetaNetX MNXR97043.
- D-Alanine [extracellular space] ⇌ D-Alanine [periplasm]. D-Alanine transport via diffusion (extracellular to periplasm), no gene assigned. MetaNetX MNXR95702.
- DAMP [extracellular space] ⇌ DAMP [periplasm]. DAMP transport via diffusion (extracellular to periplasm), no gene assigned. MetaNetX MNXR97136.
- DCMP [extracellular space] ⇌ DCMP [periplasm]. DCMP transport via diffusion (extracellular to periplasm), no gene assigned. MetaNetX MNXR97186.
- 2-Dehydro-3-deoxy-D-gluconate [extracellular space] ⇌ 2-Dehydro-3-deoxy-D-gluconate [periplasm]. 2-dehydro-3-deoxy-D-gluconate transport via diffusion (extracellular to periplasm), no gene assigned. MetaNetX MNXR138208.
- DTMP [extracellular space] ⇌ DTMP [periplasm]. DTMP transport via diffusion (extracellular to periplasm), no gene assigned. MetaNetX MNXR97806.
- DUMP [extracellular space] ⇌ DUMP [periplasm]. DUMP transport via diffusion (extracellular to periplasm), no gene assigned. MetaNetX MNXR97813.
- Fe2+ [extracellular space] ⇌ Fe2+ [periplasm]. Iron (II) transport via diffusion (extracellular to periplasm), encoded by k79_32_83. Rhea 28486, 28487; MetaNetX MNXR99505.
- Sn-Glycero-3-phosphocholine [extracellular space] ⇌ Sn-Glycero-3-phosphocholine [periplasm]. Glycero-3-phosphocholine transport via diffusion (extracellular to periplasm), no gene assigned. Rhea 32911, 32912; MetaNetX MNXR99874.
- Sn-Glycero-3-phosphoethanolamine [extracellular space] ⇌ Sn-Glycero-3-phosphoethanolamine [periplasm]. Glycero-3-phosphoethanolamine transport via diffusion (extracellular to periplasm), no gene assigned. MetaNetX MNXR99884.
- Glycerophosphoglycerol [extracellular space] ⇌ Glycerophosphoglycerol [periplasm]. Glycerophoglycerol transport via diffusion (extracellular to periplasm), no gene assigned. MetaNetX MNXR99886.
- Sn-Glycero-3-phospho-1-inositol [extracellular space] ⇌ Sn-Glycero-3-phospho-1-inositol [periplasm]. Glycero-3-phospho-1-inositol transport via diffusion (extracellular to periplasm), no gene assigned. Rhea 32915, 32916; MetaNetX MNXR99888.
- Glycerophosphoserine [extracellular space] ⇌ Glycerophosphoserine [periplasm]. Glycerophosphserine transport via diffusion (extracellular to periplasm), no gene assigned. MetaNetX MNXR99893.
- D-Glucuronate [extracellular space] ⇌ D-Glucuronate [periplasm]. D-glucuronat transport via diffusion (extracellular to periplasm), no gene assigned. MetaNetX MNXR100235.
- L-Glutamine [extracellular space] ⇌ L-Glutamine [periplasm]. L-glutamine transport via diffusion (extracellular to periplasm), no gene assigned. MetaNetX MNXR100259.
- Glycerol 2-phosphate [extracellular space] ⇌ Glycerol 2-phosphate [periplasm]. Glycerol-2-phosphate transport via diffusion (extracellular to periplasm), no gene assigned. MetaNetX MNXR100319.
- Guanosine [extracellular space] ⇌ Guanosine [periplasm]. Guanosine transport via diffusion (extracellular to periplasm), no gene assigned. MetaNetX MNXR100433.
- H2O [extracellular space] ⇌ H2O [periplasm]. H2O transport via diffusion (extracellular to periplasm), spontaneous (no gene). Rhea 29667, 29668; MetaNetX MNXR98641.
- Hydrogen sulfide [extracellular space] ⇌ Hydrogen sulfide [periplasm]. H2s transport via diffusion (extracellular to periplasm), no gene assigned. MetaNetX MNXR100494.
- Hydrogen [extracellular space] ⇌ Hydrogen [periplasm]. Hydrogen transport via diffusion (extracellular to periplasm), encoded by k79_51_10 and k79_51_11 and k79_51_2. MetaNetX MNXR100495.
- Mercury charged 2 [extracellular space] ⇌ Mercury charged 2 [periplasm]. Mercury (Hg+2) transport via diffusion (extracellular to periplasm), no gene assigned. Rhea 32815, 32816; MetaNetX MNXR100625.
- L-Histidine [extracellular space] ⇌ L-Histidine [periplasm]. L-histidine transport via diffusion (extracellular to periplasm), no gene assigned. MetaNetX MNXR100649.
- Myo-Inositol [extracellular space] ⇌ Myo-Inositol [periplasm]. Inositol transport via diffusion (extracellular to periplasm), no gene assigned. Rhea 32867, 32868; MetaNetX MNXR100848.
- L-alanine-L-glutamate [extracellular space] ⇌ L-alanine-L-glutamate [periplasm]. L-alanyl-L-glutamate transport via diffusion (extracellular to periplasm), no gene assigned. Rhea 35135, 35136; MetaNetX MNXR101005.
- Lactose [extracellular space] ⇌ Lactose [periplasm]. Lactose transport via diffusion (extracellular to periplasm), no gene assigned. MetaNetX MNXR101027.
- L-Lysine [extracellular space] ⇌ L-Lysine [periplasm]. L-lysine transport via diffusion (extracellular to periplasm), no gene assigned. MetaNetX MNXR101269.
- 2(alpha-D-Mannosyl)-D-glycerate [extracellular space] ⇌ 2(alpha-D-Mannosyl)-D-glycerate [periplasm]. 2-O-alpha-mannosyl-D-glycerate transport via diffusion (extracellular to periplasm), no gene assigned. MetaNetX MNXR101395.
- D-Mannose [extracellular space] ⇌ D-Mannose [periplasm]. D-mannose transport via diffusion (extracellular to periplasm), no gene assigned. MetaNetX MNXR101402.
- Methanol [extracellular space] ⇌ Methanol [periplasm]. Methanol transport via diffusion (extracellular to periplasm), spontaneous (no gene). Rhea 34871, 34872; MetaNetX MNXR101464.
- D-Methionine [extracellular space] ⇌ D-Methionine [periplasm]. D-methionine transport via diffusion (extracellular to periplasm), no gene assigned. Rhea 34911, 34912; MetaNetX MNXR101473.
- Magnesium [extracellular space] ⇌ Magnesium [periplasm]. Magnesium (Mg+2) transport via diffusion (extracellular to periplasm), encoded by k79_32_102. Rhea 29827, 29828; MetaNetX MNXR101507.
- Ammonium [extracellular space] ⇌ Ammonium [periplasm]. Ammonia transport via diffusion (extracellular to periplasm), spontaneous (no gene). Rhea 28747, 28748; MetaNetX MNXR101950.
- NMN [extracellular space] ⇌ NMN [periplasm]. NMN transport via diffusion (extracellular to periplasm), no gene assigned. Rhea 28482, 28483; MetaNetX MNXR101972.
- Nitrite [extracellular space] ⇌ Nitrite [periplasm]. Nitrite transport via diffusion (extracellular to periplasm), no gene assigned. Rhea 28983, 28984; MetaNetX MNXR101912.
- Nitrate [extracellular space] ⇌ Nitrate [periplasm]. Nitrate transport via diffusion (extracellular to periplasm), no gene assigned. Rhea 34923, 34924; MetaNetX MNXR101992.
- O2 [extracellular space] ⇌ O2 [periplasm]. Oxygen transport via diffusion (extracellular to periplasm), spontaneous (no gene). MetaNetX MNXR102090.
- Ornithine [extracellular space] ⇌ Ornithine [periplasm]. Ornithine transport via diffusion (extracellular to periplasm), no gene assigned. MetaNetX MNXR102223.
- Phenylacetaldehyde [extracellular space] ⇌ Phenylacetaldehyde [periplasm]. Phenethylacetaldehyde transport via diffusion (extracellular to periplasm), no gene assigned. MetaNetX MNXR102312.
- Phenethylamine [extracellular space] ⇌ Phenethylamine [periplasm]. Phenethylamine transport via diffusion (extracellular to periplasm), no gene assigned. Rhea 29743, 29744; MetaNetX MNXR102462.
- L-Prolinylglycine [extracellular space] ⇌ L-Prolinylglycine [periplasm]. L-Prolinylglycine transport via diffusion (extracellular to periplasm), no gene assigned. MetaNetX MNXR103191.
- L-Proline [extracellular space] ⇌ L-Proline [periplasm]. L-proline transport via diffusion (extracellular to periplasm), no gene assigned. MetaNetX MNXR103213.
- Pseudouridine [extracellular space] ⇌ Pseudouridine [periplasm]. Pseudouridine transport via diffusion (extracellular to periplasm), no gene assigned.
- Putrescine [extracellular space] ⇌ Putrescine [periplasm]. Putrescine transport via diffusion (extracellular to periplasm), no gene assigned. MetaNetX MNXR103339.
- Alpha-D-Ribose 5-phosphate [extracellular space] ⇌ Alpha-D-Ribose 5-phosphate [periplasm]. Ribose 5-phosphate transport via diffusion (extracellular to periplasm), no gene assigned. MetaNetX MNXR103411.
- Raffinose [extracellular space] ⇌ Raffinose [periplasm]. Raffinose transport transport via diffusion extracellular to periplasm, no gene assigned. MetaNetX MNXR103418.
- Selenate [extracellular space] ⇌ Selenate [periplasm]. Selenate transport via diffusion (extracellular to periplasm), no gene assigned. Rhea 34887, 34888; MetaNetX MNXR104327.
- Selenite [extracellular space] ⇌ Selenite [periplasm]. Selenite transport via diffusion (extracellular to periplasm), no gene assigned. Rhea 34891, 34892; MetaNetX MNXR104325.
- Sulfite [extracellular space] ⇌ Sulfite [periplasm]. Sulfite transport via diffusion (extracellular to periplasm), no gene assigned. MetaNetX MNXR104460.
- Sulfate [extracellular space] ⇌ Sulfate [periplasm]. Sulfate transport via diffusion (extracellular to periplasm), encoded by k79_43_33. Rhea 34983, 34984; MetaNetX MNXR104469.
- Sucrose [extracellular space] ⇌ Sucrose [periplasm]. Sucrose transport transport via diffusion (extracellular to periplasm), no gene assigned. MetaNetX MNXR104641.
- D-Tagatose [extracellular space] ⇌ D-Tagatose [periplasm]. D Tagatose transport via diffusion extracellular to periplasm, no gene assigned. MetaNetX MNXR104707.
- Tetrathionate [extracellular space] ⇌ Tetrathionate [periplasm]. Tetrathionate transport via diffusion extracellular to periplasm, no gene assigned. MetaNetX MNXR104796.
- L-Threonine O-3-phosphate [extracellular space] ⇌ L-Threonine O-3-phosphate [periplasm]. Phospho-L-threonine transport via diffusion (extracellular to periplasm), no gene assigned. MetaNetX MNXR104845.
- Trehalose [extracellular space] ⇌ Trehalose [periplasm]. Trehalose transport via diffusion (extracellular to periplasm), no gene assigned. Rhea 17629, 17630; MetaNetX MNXR104933.
- UDPglucose [extracellular space] ⇌ UDPglucose [periplasm]. UDPglucose transport via diffusion (extracellular to periplasm), no gene assigned. MetaNetX MNXR143086.
- Urate [extracellular space] ⇌ Urate [periplasm]. Uric acid transport, no gene assigned.
- Uracil [extracellular space] ⇌ Uracil [periplasm]. Uracil transport via diffusion (extracellular to periplasm), no gene assigned. Rhea 27318, 27319; MetaNetX MNXR105147.
- Xanthine [extracellular space] ⇌ Xanthine [periplasm]. Xanthine transport via diffusion (extracellular to periplasm), no gene assigned. MetaNetX MNXR105226.
- D-Xylose [extracellular space] ⇌ D-Xylose [periplasm]. D-xylose transport via diffusion (extracellular to periplasm), no gene assigned. MetaNetX MNXR105270.